One subsystem of AGORA2 Staphylococcus aureus subsp aureus 21200, a genome-scale metabolic model of Staphylococcus aureus subsp aureus 21200, version 2.01: 19 reactions and 21 genes.

reaction | equation | compartment | EC | gene rule | PMID
Methyltransferase | 5 Methyltetrahydropteroyltri L glutamate + S-Adenosyl-L-homocysteine + H+ <-> S-Adenosyl-L-methionine + Tetrahydropteroyltri L glutamate | cytosol | 2.1.1.- | SA21200_RS09105 | -
S-adenosylhomocysteine nucleosidase reversible | S-Adenosyl-L-homocysteine + H2O <-> Adenine + S-Ribosyl-L-homocysteine | cytosol | 3.2.2.9 | SA21200_RS06225 and SA21200_RS06225 | -
S-ribosylhomocysteine cleavage enzyme | S-Ribosyl-L-homocysteine -> 4,5-dihydroxy-2,3-pentanedione + L-homocysteine | cytosol | 4.4.1.21 | SA21200_RS13350 | -
Cystathionine Beta-Synthase | L-homocysteine + L-serine -> L-cystathionine + H2O | cytosol | 4.2.1.22 | 904730.3.1930_5.peg or 904730.3.973_8.peg | -
Cystathionine G-Lyase | L-cystathionine + H2O -> 2-Oxobutanoate + L-cysteine + Ammonium | cytosol | 4.4.1.1 | SA21200_RS08725 | -
O-succinylhomoserine lyase (elimination), reversible | H2O + O-Succinyl-L-homoserine <-> 2-Oxobutanoate + H+ + Ammonium + Succinate | cytosol | 4.2.99.9 | SA21200_RS09090 | -
O-succinylhomoserine lyase reversible | L-cysteine + O-Succinyl-L-homoserine <-> L-cystathionine + H+ + Succinate | cytosol | 4.2.99.9 | SA21200_RS09090 | -
cystathionine b-lyase | L-cystathionine + H2O -> L-homocysteine + Ammonium + Pyruvate | cytosol | 4.4.1.8 | 904730.3.1055_18.peg | -
Methionine Synthase | 5-Methyltetrahydrofolate + L-homocysteine -> H+ + L-methionine + 5,6,7,8-Tetrahydrofolate | cytosol | 2.1.1.13 | - | -
Methionine Adenosyltransferase | ATP + H2O + L-methionine -> S-Adenosyl-L-methionine + phosphate + Diphosphate | cytosol | 2.5.1.6 | SA21200_RS09440 | -
L-methionine-S-oxide reductase, reversible | L-Methionine Sulfoxide + Reduced thioredoxin <-> H2O + L-methionine + Oxidized thioredoxin | cytosol | 1.8.4.13, 1.8.4.14 | SA21200_RS05405 or SA21200_RS10300 | -
cysteine synthase (Thiosulfate) | O-Acetyl-L-serine + Reduced thioredoxin + thiosulfate(2-) <-> Acetate + L-cysteine + H+ + Sulfite + Oxidized thioredoxin | cytosol | 2.5.1.47 | SA21200_RS10875 or SA21200_RS13575 | -
Cysteine Desulfhydrase | L-cysteine + H2O -> Hydrogen sulfide + Ammonium + Pyruvate | cytosol | 4.4.1.1 | SA21200_RS08725 or SA21200_RS09095 | -
cysteine synthase | O-Acetyl-L-serine + Hydrogen sulfide -> Acetate + L-cysteine + H+ | cytosol | 2.5.1.47 | 904730.3.1930_5.peg or 904730.3.973_8.peg | -
O-Acetyl-L-homoserine succinate-lyase (adding cysteine) | O-Acetyl-L-homoserine + L-cysteine -> Acetate + L-cystathionine + H+ | cytosol | 2.5.1.48 | 904730.3.1054.peg | -
5 methyltetrahydropteroyltriglutamate homocysteine S methyltransferase | 5 Methyltetrahydropteroyltri L glutamate + L-homocysteine -> L-methionine + Tetrahydropteroyltri L glutamate | cytosol | 2.1.1.14 | 904730.3.1057_18.peg | -
homoserine O-trans-acetylase | Acetyl-CoA + L-homoserine <-> O-Acetyl-L-homoserine + CoA | cytosol | 2.3.1.31 | 904730.3.1365.peg | -
Serine acetyltransferase (EC 2.3.1.30) | Acetyl-CoA + L-serine -> O-Acetyl-L-serine + CoA | cytosol | 2.3.1.30 | 904730.3.263_3.peg or 904730.3.723_1.peg | -
L-Serine Ammonia-Lyase Ec:4.3.1.17 | L-serine -> Ammonium + Pyruvate | cytosol | 4.3.1.17 | SA21200_RS12840 and SA21200_RS12845 | -

Subsystem: Methionine and cysteine metabolism